One subsystem of 1091045.3 (emmamglass/PATHGENN), a genome-scale metabolic model of Cutibacterium acnes subsp. defendens ATCC 11828: 81 reactions and 72 genes.
The model file names no subsystems; reactions are grouped by the subsystem or pathway that their identifiers have in BiGG, VMH, KEGG or MetaCyc, so a group may be only a fragment of its pathway.
The model names genes by KEGG entries, such as nio:NITINOP_1277. These are probably homologs, not this organism's own genes.

- APS + PPi -> ATP + Sulfate in the cytosol. Sulfate Adenylyltransferase (EC 2.7.7.4), encoded by nio:NITINOP_1277 or rop:ROP_09870 or aol:S58_11700 or brk:CWS35_01960 or dvn:HQ394_03370.
- ATP + APS <-> 3-phosphoadenylylsulfate + ADP + H+ in the cytosol. Adenylylsulfate Kinase (EC 2.7.1.25), encoded by nio:NITINOP_1277 or rop:ROP_09870 or aol:S58_11700 or brk:CWS35_01960 or dvn:HQ394_03370.
- H2O + AMP -> Adenosine + Phosphate in the cytosol. 5'-Nucleotidase (EC 3.1.3.5), encoded by pad:TIIST44_03175 or bana:BARAN1_0251 or mick:B1A86_00001515 or bln:Blon_2163 or pac:PPA2097 or orm:HTY61_18995 or cceu:CBR64_11345 or aez:C3E78_14010.
- H2O + H+ + Adenosine <-> NH3 + Inosine in the cytosol. Adenosine Deaminase (EC 3.5.4.4), encoded by pad:TIIST44_04180.
- IMP + H2O <-> Inosine + Phosphate in the cytosol. 5'-AMP nucleotidase (EC 3.1.3.5, 3.1.3.99), encoded by pad:TIIST44_03175 or bana:BARAN1_0251 or mick:B1A86_00001515 or bln:Blon_2163 or pac:PPA2097 or orm:HTY61_18995 or cceu:CBR64_11345 or aez:C3E78_14010.
- H2O + Inosine <-> HYXN + beta-D-Ribofuranose in the cytosol. Inosinase (EC 3.2.2.1, 3.2.2.2), encoded by pad:TIIST44_03075.
- HYXN + Ribose 1-phosphate -> Phosphate + Inosine in the cytosol. Inosine:Phosphate Alpha-D-Ribosyltransferase (EC 2.4.2.1, 2.4.2.15), encoded by pad:TIIST44_01430.
- HYXN + deoxyribose-1-phosphate -> Phosphate + Deoxyinosine in the cytosol. Deoxyinosine:orthophosphate ribosyltransferase (EC 2.4.2.1, 2.4.2.4), encoded by pad:TIIST44_01430.
- H2O + H+ + Deoxyadenosine <-> Deoxyinosine + NH3 in the cytosol. Deoxyadenosine Aminohydrolase (EC 3.5.4.4), encoded by pad:TIIST44_04180.
- PRPP + HYXN -> PPi + H+ + IMP in the cytosol. Hypoxanthine Phosphoribosyltransferase (EC 2.4.2.8), encoded by pad:TIIST44_05995.
- GTP + L-Aspartate + IMP -> Phosphate + GDP + 2 H+ + Adenylosuccinate in the cytosol. ADENYLOSUCCINATE-SYNTHASE-RXN (EC 6.3.4.4), encoded by pad:TIIST44_02750.
- Adenylosuccinate <-> AMP + Fumarate in the cytosol. 6-N-(1,2-dicarboxyethyl)AMP AMP-lyase (EC 4.3.2.2), encoded by pac:PPA1992.
- SAICAR <-> Fumarate + AICAR in the cytosol. 6-N-(1,2-Dicarboxyethyl)Amp Amp-Lyase (EC 4.3.2.2), encoded by pac:PPA1992.
- 10-Formyltetrahydrofolate + AICAR <-> FAICAR + Tetrahydrofolate in the cytosol. 10-Formyltetrahydrofolate:5'-phosphoribosyl-5-amino-4- (EC 2.1.2.3), encoded by pad:TIIST44_01555.
- 10-Formyltetrahydrofolate + GAR <-> H+ + Tetrahydrofolate + N-Formyl-GAR in the cytosol. Phosphoribosylglycinamide Formyltransferase (EC 2.1.2.2), encoded by pad:TIIST44_01560.
- H2O + ATP + L-Glutamine + N-Formyl-GAR -> ADP + Phosphate + L-Glutamate + H+ + 5'-Phosphoribosylformylglycinamidine in the cytosol. Phosphoribosylformylglycinamidine Synthase (EC 6.3.5.3), encoded by opr:Ocepr_0685.
- 5'-Phosphoribosylformylglycinamidine + ATP <-> ADP + Phosphate + H+ + AIR in the cytosol. Phosphoribosylformylglycinamidine Cyclo-Ligase (EC 6.3.3.1), encoded by pad:TIIST44_02625.
- H2CO3 + AIR + ATP -> 5-phosphoribosyl-5-carboxyaminoimidazole + ADP + Phosphate + 2 H+ in the cytosol. 5-Amino-1-(5-Phospho-D-Ribosyl)Imidazole:Carbon-Dioxide Ligase (Adp-Forming) (EC 6.3.4.18), encoded by pad:TIIST44_01330.
- FAICAR -> H2O + IMP in the cytosol. IMP 1,2-hydrolase (decyclizing) (EC 2.1.2.3, 3.5.4.10), encoded by pad:TIIST44_01555.
- H2O + NAD + IMP <-> NADH + H+ + XMP in the cytosol. IMP dehydrogenase (EC 1.1.1.205), encoded by pac:PPA1767 or pac:PPA1768 or pad:TIIST44_10915.
- XMP + H2O -> Xanthosine + Phosphate in the cytosol. Xanthosine 5'-Phosphate Phosphohydrolase (EC 3.1.3.5), encoded by pad:TIIST44_03175 or bana:BARAN1_0251 or mick:B1A86_00001515 or bln:Blon_2163 or pac:PPA2097 or orm:HTY61_18995 or cceu:CBR64_11345 or aez:C3E78_14010.
- H2O + Xanthosine <-> D-Ribose + XAN in the cytosol. RXN0-363 (EC 3.2.2.1, 3.2.2.8), encoded by pad:TIIST44_03075.
- XAN + Ribose 1-phosphate -> Phosphate + Xanthosine in the cytosol. Xanthosine:Orthophosphate Ribosyltransferase (EC 2.4.2.-, 2.4.2.1), encoded by pad:TIIST44_01430.
- PRPP + XAN -> PPi + H+ + XMP in the cytosol. Xmp:Pyrophosphate Phosphoribosyltransferase (EC 2.4.2.22, 2.4.2.8), encoded by pad:TIIST44_05995 or cpaf:C6V80_01395.
- ATP + NH3 + XMP -> PPi + AMP + 3 H+ + GMP in the cytosol. Gmp Synthetase (EC 6.3.4.1, 6.3.5.2), encoded by pei:H9L10_09705 or pak:HMPREF0675_4821.
- GMP + H2O <-> Guanosine + Phosphate in the cytosol. 5'-AMP nucleotidase (EC 3.1.3.5), encoded by pad:TIIST44_03175 or bana:BARAN1_0251 or mick:B1A86_00001515 or bln:Blon_2163 or pac:PPA2097 or orm:HTY61_18995 or cceu:CBR64_11345 or aez:C3E78_14010.
- H2O + Guanosine <-> Guanine + beta-D-Ribofuranose in the cytosol. Guanosine ribohydrolase (EC 3.2.2.1), encoded by pad:TIIST44_03075.
- Guanine + PRPP -> PPi + H+ + GMP in the cytosol. Diphosphate 5-Phospho-Alpha-D-Ribosyltransferase (EC 2.4.2.22, 2.4.2.7, 2.4.2.8), encoded by syf:Synpcc7942_2454 or pad:TIIST44_05995 or cpaf:C6V80_01395 or pad:TIIST44_08815.
- ATP + H+ + GMP <-> ADP + GDP in the cytosol. Guanylate Kinase (EC 2.7.4.8), encoded by pad:TIIST44_08680 or plak:A1s21155_03550.
- deoxyribose-1-phosphate + Guanine -> Phosphate + Deoxyguanosine in the cytosol. Deoxyguanosine:orthophosphate ribosyltransferase (EC 2.4.2.1, 2.4.2.4), encoded by pad:TIIST44_01430.
- H2O + dGTP <-> Deoxyguanosine + H+ + Triphosphate in the cytosol. dGTP triphosphohydrolase (EC 3.1.5.1), encoded by pad:TIIST44_09865.
- Guanine + Ribose 1-phosphate -> Phosphate + Guanosine in the cytosol. Purine Nucleoside Phosphorylase (EC 2.4.2.1, 2.4.2.15), encoded by pad:TIIST44_01430.
- H2O + H+ + Guanine -> NH3 + XAN in the cytosol. Guanine Deaminase (EC 3.5.4.3), encoded by rru:Rru_A0650.
- H2O + Adenosine <-> Adenine + beta-D-Ribofuranose in the cytosol. N-Ribosyladenine Ribohydrolase (EC 3.2.2.1, 3.2.2.7), encoded by pad:TIIST44_03075.
- PRPP + Adenine -> PPi + AMP + H+ in the cytosol. ADENPRIBOSYLTRAN-RXN (EC 2.4.2.7, 2.4.2.8), encoded by syf:Synpcc7942_2454 or pad:TIIST44_05995 or pad:TIIST44_08815.
- Phosphate + Adenosine <-> Adenine + Ribose 1-phosphate in the cytosol. Purine Nucleoside Phosphorylase (EC 2.4.2.1), encoded by pad:TIIST44_01430.
- Adenine + deoxyribose-1-phosphate -> Phosphate + Deoxyadenosine in the cytosol. Deoxyadenosine:orthophosphate ribosyltransferase (EC 2.4.2.1), encoded by pad:TIIST44_01430.
- H2O + ATP + L-Glutamine + XMP -> PPi + AMP + L-Glutamate + 3 H+ + GMP in the cytosol. GMP synthase (EC 6.3.5.2), encoded by pei:H9L10_09705 or pak:HMPREF0675_4821.
- dAMP + H2O -> Deoxyadenosine + Phosphate in the cytosol. 2'-Deoxyadenosine 5'-monophosphate phosphohydrolase (EC 3.1.3.5), encoded by pad:TIIST44_03175 or bana:BARAN1_0251 or mick:B1A86_00001515 or bln:Blon_2163 or pac:PPA2097 or orm:HTY61_18995 or cceu:CBR64_11345 or aez:C3E78_14010.
- ATP + APS -> AppppA + Sulfate + H+ in the cytosol. APS:ATP adenylyltransferase (EC 2.7.7.53), encoded by pad:TIIST44_09245.
- H2O + AppppA <-> ATP + AMP + H+ in the cytosol. P1,P4-Bis(5'-Adenosyl)-Tetraphosphate Adenylohydrolase (EC 3.6.1.17, 3.6.1.61), encoded by tth:TT_C1859.
- ATP + ADP -> Phosphate + H+ + AppppA in the cytosol. ADP:ATP adenylyltransferase (EC 2.7.7.53), encoded by pad:TIIST44_09245.
- GDP + Phosphoenolpyruvate + H+ <-> Pyruvate + GTP in the cytosol. GTP:pyruvate 2-O-phosphotransferase (EC 2.7.1.40), encoded by pad:TIIST44_10595.
- dGDP + Phosphoenolpyruvate + H+ <-> dGTP + Pyruvate in the cytosol. dATP:pyruvate O2-phosphotransferase (EC 2.7.1.40), encoded by pad:TIIST44_10595.
- dADP + Phosphoenolpyruvate + H+ <-> dATP + Pyruvate in the cytosol. dATP:pyruvate 2-O-phosphotransferase (EC 2.7.1.40), encoded by pad:TIIST44_10595.
- ATP + dADP <-> ADP + dATP in the cytosol. Dadp Phosphotransferase (EC 2.7.4.6), encoded by pac:PPA0823.
- H2O + dGTP -> PPi + 2 H+ + dGMP in the cytosol. 2'-Deoxyguanosine 5'-triphosphate diphosphohydrolase (EC 3.6.1.-, 3.6.1.19), encoded by cst:CLOST_0588 or pad:TIIST44_07480 or pac:PPA1673.
- dGMP + H2O -> Deoxyguanosine + Phosphate in the cytosol. 2'-Deoxyguanosine 5'-monophosphate phosphohydrolase (EC 3.1.3.5), encoded by pad:TIIST44_03175 or bana:BARAN1_0251 or mick:B1A86_00001515 or bln:Blon_2163 or pac:PPA2097 or orm:HTY61_18995 or cceu:CBR64_11345 or aez:C3E78_14010.
- ATP + H+ + dGMP <-> ADP + dGDP in the cytosol. Dgmp Phosphotransferase (EC 2.7.4.12, 2.7.4.8), encoded by pad:TIIST44_08680 or plak:A1s21155_03550.
- GDP + trdrd <-> H2O + dGDP + trdox in the cytosol. 2'-Deoxyguanosine 5'-diphosphate:oxidized-thioredoxin (EC 1.17.4.1), encoded by nbv:T478_1341 or pac:PPA2122 or pac:PPA2121 or pad:TIIST44_09500.
- ATP + dGDP <-> ADP + dGTP in the cytosol. Dgdp Phosphotransferase (EC 2.7.4.6), encoded by pac:PPA0823.
- ADP + trdrd <-> H2O + dADP + trdox in the cytosol. 2'-Deoxyadenosine 5'-diphosphate:oxidized-thioredoxin (EC 1.17.4.1), encoded by nbv:T478_1341 or pac:PPA2122 or pac:PPA2121 or pad:TIIST44_09500.
- ATP + H+ + dAMP <-> ADP + dADP in the cytosol. Atp:Damp Phosphotransferase (EC 2.7.4.11, 2.7.4.3), encoded by pak:HMPREF0675_4889.
- 5-Amino-4-imidazolecarboxyamide + PRPP -> AICAR + PPi + H+ in the cytosol. 1-(5'-Phosphoribosyl)-5-Amino-4-Imidazolecarboxamide:Pyrophosphate Phosphoribosyltransferase (EC 2.4.2.7), encoded by syf:Synpcc7942_2454 or pad:TIIST44_08815.
- H2O + L-Glutamine + PRPP -> 5-Phosphoribosylamine + PPi + L-Glutamate + H+ in the cytosol. Glutamine Ribosylpyrophosphate 5-Phosphate Amidotransferase (EC 2.4.2.14), encoded by pad:TIIST44_02630.
- ATP + Glycine + 5-Phosphoribosylamine -> ADP + Phosphate + H+ + GAR in the cytosol. Phosphoribosylglycinamide Synthetase (EC 6.3.4.13), encoded by pad:TIIST44_02745.
- 5'-Phosphoribosyl-4-carboxy-5-aminoimidazole + ATP + L-Aspartate -> SAICAR + ADP + Phosphate + 2 H+ in the cytosol. Phosphoribosylaminoimidazole-Succinocarboxamide Synthetase (EC 6.3.2.6), encoded by pra:PALO_01055.
- ATP -> cAMP + PPi + H+ in the cytosol. Adenylate Cyclase, Nucleus (EC 4.6.1.1), encoded by lfs:HFV01_24045 or bof:FQV39_14950 or aba:Acid345_2395 or pser:ABRG53_2269 or mmic:RN08_1798 or emx:FKV68_21460 or fre:Franean1_6440 or msl:Msil_1887.
- GTP -> cGMP + PPi + H+ in the cytosol. Guanylate Cyclase, Nucleus (EC 4.6.1.1, 4.6.1.2), encoded by lfs:HFV01_24045 or bof:FQV39_14950 or aba:Acid345_2395 or pser:ABRG53_2269 or mmic:RN08_1798 or emx:FKV68_21460 or fre:Franean1_6440 or msl:Msil_1887.
- ATP + GTP <-> Guanosine 5'-triphosphate,3'-diphosphate + AMP + 2 H+ in the cytosol. Gtp Diphosphokinase (EC 2.7.6.5), encoded by pad:TIIST44_08805.
- H2O + Guanosine 5'-triphosphate,3'-diphosphate -> Phosphate + H+ + Guanosine 3',5'-bis(diphosphate) in the cytosol. Guanosine-5'-Triphosphate,3'-Diphosphate Pyrophosphatase (EC 3.6.1.11, 3.6.1.40), encoded by teh:GKE56_16120 or pad:TIIST44_07505.
- Guanosine 3',5'-bis(diphosphate) + H2O -> PPi + GDP in the cytosol. Guanosine-3',5'-bis(diphosphate) 3'-pyrophosphohydrolase (EC 3.1.7.2), encoded by pad:TIIST44_08805.
- 2',3'-Cyclic GMP + H2O <-> Gp + H+ in the cytosol. 2',3'-Cyclic GMP 3'-nucleotidohydrolase (EC 3.1.4.16), encoded by dge:Dgeo_0627 or pad:TIIST44_02155.
- H2O + Gp -> Phosphate + Guanosine in the cytosol. 3'-nucleotidase (GMP) (EC 3.1.3.6), encoded by dge:Dgeo_0627 or pad:TIIST44_02155.
- 2',3'-Cyclic AMP + H2O <-> 3'-AMP + H+ in the cytosol. 2',3'-Cyclic AMP 3'-nucleotidohydrolase (EC 3.1.4.16), encoded by dge:Dgeo_0627 or pad:TIIST44_02155.
- H2O + 3'-AMP -> Phosphate + Adenosine in the cytosol. 3'-Adenosine monophosphate phosphohydrolase (EC 3.1.3.6), encoded by dge:Dgeo_0627 or pad:TIIST44_02155.
- H2O + GTP -> PPi + 2 H+ + GMP in the cytosol. GTP diphosphohydrolase (diphosphate-forming) (EC 3.6.1.19, 3.6.1.8), encoded by cst:CLOST_0588 or pad:TIIST44_07480 or pac:PPA1673.
- H2O + ATP -> ADP + Phosphate + H+ in the cytosol. 3.6.4.9-RXN (EC 3.6.1.15, 3.6.1.3, 3.6.1.5), encoded by pad:TIIST44_04010 or lfp:Y981_01885 or aaxa:NCTC10138_00241 or cdrk:B9W14_13445 or pad:TIIST44_11005.
- XppppX + H2O -> H+ + XMP + XTP in the cytosol. P1,P4-Bis(5'-nucleosyl)-tetraphosphate nucleotidohydrolase (EC 3.6.1.17), encoded by tth:TT_C1859.
- XTP + H2O -> PPi + 2 H+ + XMP in the cytosol. XTP pyrophosphohydrolase (EC 3.6.1.-, 3.6.1.19, 3.6.1.66), encoded by cst:CLOST_0588 or pad:TIIST44_07480 or pac:PPA1673.
- GppppG + H2O -> GTP + H+ + GMP in the cytosol. Bis(5'-Nucleosyl)-Tetraphosphatase (Asymmetrical) (EC 3.6.1.17), encoded by tth:TT_C1859.
- ATP + AMP + H+ <-> 2 ADP in the cytosol. Adenylokinase (EC 2.7.4.3), encoded by pak:HMPREF0675_4889.
- 5'-Phosphoribosyl-4-carboxy-5-aminoimidazole -> H+ + 5-phosphoribosyl-5-carboxyaminoimidazole in the cytosol. 5-carboxyamino-1-(5-phospho-D-ribosyl)imidazole carboxymutase (EC 5.4.99.18), encoded by pac:PPA1701.
- ATP + IDP <-> ADP + ITP in the cytosol. ATP:IDP phosphotransferase (EC 2.7.4.6), encoded by pac:PPA0823.
- ITP + H2O -> PPi + 2 H+ + IMP in the cytosol. Inosine 5'-triphosphate pyrophosphohydrolase (EC 3.6.1.-, 3.6.1.19, 3.6.1.8), encoded by cst:CLOST_0588 or pad:TIIST44_07480 or pac:PPA1673.
- ->. ATP:ADP phosphatransferase, encoded by pac:PPA0823. Closed in the default model.
- ATP + GDP <-> ADP + GTP in the cytosol. Gdp Phosphotransferase (EC 2.7.4.6), encoded by pac:PPA0823.
- dIDP + ATP <-> dITP + ADP in the cytosol. Atp:Didp Phosphotransferase (EC 2.7.4.6), encoded by pac:PPA0823.
- dITP + H2O -> dIMP + PPi + 2 H+ in the cytosol. 2'-Deoxyinosine-5'-triphosphate pyrophosphohydrolase (EC 3.6.1.-, 3.6.1.19), encoded by cst:CLOST_0588 or pad:TIIST44_07480 or pac:PPA1673.
- ADP + 2 H+ + Carbamoylphosphate -> ATP + CO2 + NH3 in the cytosol. ATP:carbamate phosphotransferase (EC 2.7.2.2), encoded by pad:TIIST44_11540.
- ADPribose + H2O -> AMP + 2 H+ + ribose-5-phosphate in the cytosol. Adp-Ribose Pyrophosphatase (EC 3.6.1.-, 3.6.1.13, 3.6.1.21), encoded by mta:Moth_1504.

Subsystem: Purine metabolism